Biosynthesis of nucleotide sugars - Stenotrophomonas indicatrix
KEGG pathway sinc01250
Organism: Stenotrophomonas indicatrix (Prokaryotes > Bacteria > other Gammaproteobacteria > Stenotrophomonas)
Projected from a reference pathway through KEGG orthologs, so not all of it need apply to this organism.
Class: Pathway map

UDP-MurNAc biosynthesis, Fru-6P => UDP-MurNAc (module M00995, complete in this genome)
1) D-Fructose 6-phosphate => D-Glucosamine 6-phosphate. L-Glutamine + D-Fructose 6-phosphate <=> L-Glutamate + D-Glucosamine 6-phosphate (R00768, EC 2.6.1.16). Catalysed by glutamine---fructose-6-phosphate transaminase (isomerizing): glmS_1 (DAIF1_35430), glmS_2 (DAIF1_36230).
2) D-Glucosamine 6-phosphate => alpha-D-Glucosamine 1-phosphate. alpha-D-Glucosamine 1-phosphate <=> D-Glucosamine 6-phosphate (R02060, EC 5.4.2.10). Catalysed by phosphoglucosamine mutase: glmM (DAIF1_29500).
3) alpha-D-Glucosamine 1-phosphate => N-Acetyl-alpha-D-glucosamine 1-phosphate. Acetyl-CoA + alpha-D-Glucosamine 1-phosphate <=> CoA + N-Acetyl-alpha-D-glucosamine 1-phosphate (R05332, EC 2.3.1.157). Catalysed by bifunctional UDP-N-acetylglucosamine pyrophosphorylase / glucosamine-1-phosphate N-acetyltransferase: glmU (DAIF1_36320).
4) N-Acetyl-alpha-D-glucosamine 1-phosphate => UDP-N-acetyl-alpha-D-glucosamine. UTP + N-Acetyl-alpha-D-glucosamine 1-phosphate <=> Diphosphate + UDP-N-acetyl-alpha-D-glucosamine (R00416, EC 2.7.7.23). Catalysed by bifunctional UDP-N-acetylglucosamine pyrophosphorylase / glucosamine-1-phosphate N-acetyltransferase: glmU.
5) UDP-N-acetyl-alpha-D-glucosamine => UDP-N-acetyl-3-(1-carboxyvinyl)-D-glucosamine. Phosphoenolpyruvate + UDP-N-acetyl-alpha-D-glucosamine <=> UDP-N-acetyl-3-(1-carboxyvinyl)-D-glucosamine + Orthophosphate (R00660, EC 2.5.1.7). Catalysed by UDP-N-acetylglucosamine 1-carboxyvinyltransferase: murA (DAIF1_10090).
6) UDP-N-acetyl-3-(1-carboxyvinyl)-D-glucosamine => UDP-N-acetylmuramate. UDP-N-acetylmuramate + NAD+ <=> UDP-N-acetyl-3-(1-carboxyvinyl)-D-glucosamine + NADH + H+ (R03191, EC 1.3.1.98). Catalysed by UDP-N-acetylmuramate dehydrogenase: murB (DAIF1_18930). Alternatively: UDP-N-acetylmuramate + NADP+ <=> UDP-N-acetyl-3-(1-carboxyvinyl)-D-glucosamine + NADPH + H+ (R03192, EC 1.3.1.98). Catalysed by UDP-N-acetylmuramate dehydrogenase: murB.

CMP-KDO biosynthesis, ribulose-5P => CMP-KDO (module M00063, complete in this genome)
1) D-Ribulose 5-phosphate => D-Arabinose 5-phosphate. D-Arabinose 5-phosphate <=> D-Ribulose 5-phosphate (R01530, EC 5.3.1.13). Catalysed by arabinose-5-phosphate isomerase: kdsD (DAIF1_10070).
2) D-Arabinose 5-phosphate => 3-Deoxy-D-manno-octulosonate 8-phosphate. 3-Deoxy-D-manno-octulosonate 8-phosphate + Orthophosphate <=> Phosphoenolpyruvate + D-Arabinose 5-phosphate + H2O (R03254, EC 2.5.1.55). Catalysed by 2-dehydro-3-deoxyphosphooctonate aldolase (KDO 8-P synthase): kdsA (DAIF1_15420).
3) 3-Deoxy-D-manno-octulosonate 8-phosphate => 3-Deoxy-D-manno-octulosonate. 3-Deoxy-D-manno-octulosonate 8-phosphate + H2O <=> 3-Deoxy-D-manno-octulosonate + Orthophosphate (R03350, EC 3.1.3.45). Catalysed by 3-deoxy-D-manno-octulosonate 8-phosphate phosphatase (KDO 8-P phosphatase): kdsC (DAIF1_10060).
4) 3-Deoxy-D-manno-octulosonate => CMP-3-deoxy-D-manno-octulosonate. CTP + 3-Deoxy-D-manno-octulosonate <=> Diphosphate + CMP-3-deoxy-D-manno-octulosonate (R03351, EC 2.7.7.38). Catalysed by 3-deoxy-manno-octulosonate cytidylyltransferase (CMP-KDO synthetase): kdsB (DAIF1_14890).

dTDP-L-Rha biosynthesis, Glc-1P => dTDP-L-Rha (module M00793, complete in this genome)
1) D-Glucose 1-phosphate => dTDP-glucose. dTTP + D-Glucose 1-phosphate <=> Diphosphate + dTDP-glucose (R02328, EC 2.7.7.24). Catalysed by glucose-1-phosphate thymidylyltransferase: rfbA (DAIF1_05740).
2) dTDP-glucose => dTDP-4-oxo-6-deoxy-D-glucose. dTDP-glucose <=> dTDP-4-oxo-6-deoxy-D-glucose + H2O (R06513, EC 4.2.1.46). Catalysed by dTDP-glucose 4,6-dehydratase: rfbB (DAIF1_05730).
3) dTDP-4-oxo-6-deoxy-D-glucose <=> dTDP-4-dehydro-beta-L-rhamnose (R06514, EC 5.1.3.13). Catalysed by dTDP-4-dehydrorhamnose 3,5-epimerase: rfbC (DAIF1_05750).
4) dTDP-4-dehydro-beta-L-rhamnose => dTDP-L-rhamnose. dTDP-L-rhamnose + NADP+ <=> dTDP-4-dehydro-beta-L-rhamnose + NADPH + H+ (R02777, EC 1.1.1.133). Catalysed by dTDP-4-dehydrorhamnose reductase: rfbD (DAIF1_05760).

UDP-MurNAc biosynthesis, anhMurNAc => UDP-MurNAc (module M00996, complete in this genome)
1) 1,6-Anhydro-N-acetyl-beta-muramate => N-Acetylmuramic acid 6-phosphate. ATP + 1,6-Anhydro-N-acetyl-beta-muramate + H2O <=> ADP + N-Acetylmuramic acid 6-phosphate (R12755, EC 2.7.1.170). Catalysed by anhydro-N-acetylmuramic acid kinase: anmK (DAIF1_03420).
2) N-Acetylmuramic acid 6-phosphate => N-Acetylmuramate. N-Acetylmuramic acid 6-phosphate + H2O <=> N-Acetylmuramate + Orthophosphate (R11785, EC 3.1.3.105). Catalysed by N-acetyl-D-muramate 6-phosphate phosphatase: mupP (DAIF1_28420).
3) N-Acetylmuramate => N-Acetylmuramic acid alpha-1-phosphate. N-Acetylmuramate + ATP <=> N-Acetylmuramic acid alpha-1-phosphate + ADP (R11024, EC 2.7.1.221). Catalysed by N-acetylmuramate 1-kinase: amgK (DAIF1_10220).
4) N-Acetylmuramic acid alpha-1-phosphate => UDP-N-acetylmuramate. N-Acetylmuramic acid alpha-1-phosphate + UTP <=> UDP-N-acetylmuramate + Diphosphate (R11025, EC 2.7.7.99). Catalysed by N-acetyl-alpha-D-muramate 1-phosphate uridylyltransferase: murU (DAIF1_10210).

UDP-Glc biosynthesis, Glc => UDP-Glc (module M00549, complete in this genome)
1) alpha-D-Glucose => alpha-D-Glucose 6-phosphate. ATP + alpha-D-Glucose <=> ADP + alpha-D-Glucose 6-phosphate (R01786, EC 2.7.1.2). Catalysed by glucokinase: glk_1 (DAIF1_16190), glk_2 (DAIF1_19380), glk_3 (DAIF1_35460).
2) alpha-D-Glucose 6-phosphate => D-Glucose 1-phosphate. D-Glucose 1-phosphate <=> alpha-D-Glucose 6-phosphate (R00959, EC 5.4.2.2). Catalysed by phosphomannomutase / phosphoglucomutase: DAIF1_03300, algC (DAIF1_05780).
3) D-Glucose 1-phosphate => UDP-glucose. UTP + D-Glucose 1-phosphate <=> Diphosphate + UDP-glucose (R00289, EC 2.7.7.9). Catalysed by UTP--glucose-1-phosphate uridylyltransferase: gtaB (DAIF1_18210).

GDP-Man biosynthesis, Fru-6P => GDP-Man (module M01000, complete in this genome)
1) D-Fructose 6-phosphate <=> D-Mannose 6-phosphate. D-Mannose 6-phosphate <=> D-Fructose 6-phosphate (R00772, EC 5.3.1.8). Catalysed by mannose-1-phosphate guanylyltransferase / mannose-6-phosphate isomerase: algA (DAIF1_05770).
2) D-Mannose 6-phosphate <=> D-Mannose 1-phosphate (R01818, EC 5.4.2.8). Catalysed by phosphomannomutase / phosphoglucomutase: DAIF1_03300, algC.
3) D-Mannose 1-phosphate => GDP-mannose. GTP + D-Mannose 1-phosphate <=> Diphosphate + GDP-mannose (R00885, EC 2.7.7.13). Catalysed by mannose-1-phosphate guanylyltransferase / mannose-6-phosphate isomerase: algA.

UDP-GlcA/GalA biosynthesis, UDP-Glc => UDP-GlcA => UDP-GalA (module M00999, complete in this genome)
1) UDP-glucose => UDP-glucuronate. UDP-glucose + H2O + 2 NAD+ <=> UDP-glucuronate + 2 NADH + 2 H+ (R00286, EC 1.1.1.22). Catalysed by UDPglucose 6-dehydrogenase: tuaD (DAIF1_27180).
2) UDP-glucuronate <=> UDP-D-galacturonate (R01385, EC 5.1.3.6). Catalysed by UDP-glucuronate 4-epimerase: DAIF1_41060.

UDP-GalNAcA biosynthesis, UDP-GlcNAc => UDP-GalNAcA (module M01036, partly present)
1) UDP-N-acetyl-alpha-D-glucosamine => UDP-N-acetyl-2-amino-2-deoxy-D-glucuronate. UDP-N-acetyl-alpha-D-glucosamine + 2 NAD+ + H2O <=> UDP-N-acetyl-2-amino-2-deoxy-D-glucuronate + 2 NADH + 2 H+ (R00421, EC 1.1.1.136). Catalysed by UDP-N-acetyl-D-glucosamine/UDP-N-acetyl-D-galactosamine dehydrogenase: wbpA (DAIF1_15240).
2) UDP-N-acetyl-2-amino-2-deoxy-D-glucuronate <=> UDP-N-acetyl-D-galactosaminuronic acid. Reaction R08706. No gene is listed for this step.
3) From the substrate of step 1: UDP-N-acetyl-alpha-D-glucosamine <=> UDP-N-acetyl-D-galactosamine. Reaction R00418. No gene is listed for this step.
4) UDP-N-acetyl-D-galactosamine => UDP-N-acetyl-D-galactosaminuronic acid. UDP-N-acetyl-D-galactosamine + 2 NAD+ + H2O <=> UDP-N-acetyl-D-galactosaminuronic acid + 2 NADH + 2 H+ (R06894, EC 1.1.1.-). Catalysed by UDP-N-acetyl-D-glucosamine/UDP-N-acetyl-D-galactosamine dehydrogenase: wbpA.

Further reactions
- N-Acetyl-D-glucosamine => N-Acetyl-D-glucosamine 6-phosphate. ATP + N-Acetyl-D-glucosamine <=> ADP + N-Acetyl-D-glucosamine 6-phosphate (R01201, EC 2.7.1.59). Catalysed by N-acetylglucosamine kinase: agaK (DAIF1_39620).
- UDP-glucose <=> UDP-alpha-D-galactose (R00291, EC 5.1.3.2). Catalysed by UDP-glucose 4-epimerase: galE (DAIF1_29490), DAIF1_36630.
- alpha-D-Glucose 6-phosphate <=> D-Fructose 6-phosphate (R13199, EC 5.3.1.9). Catalysed by glucose-6-phosphate isomerase: pgi (DAIF1_16090).
- N-Acetyl-D-glucosamine => N-Acetyl-alpha-D-glucosamine 1-phosphate. N-Acetyl-D-glucosamine + ATP <=> N-Acetyl-alpha-D-glucosamine 1-phosphate + ADP (R08968, EC 2.7.1.162, 2.7.1.-). Catalysed by N-acetylmuramate 1-kinase: amgK.
- D-Fructose => D-Fructose 6-phosphate. ATP + D-Fructose <=> ADP + D-Fructose 6-phosphate (R00760, EC 2.7.1.4). Catalysed by fructokinase: scrK (DAIF1_19490).

Modules complete in this genome
- CMP-KDO biosynthesis, ribulose-5P => CMP-KDO (M00063)
- UDP-Glc biosynthesis, Glc => UDP-Glc (M00549)
- dTDP-L-Rha biosynthesis, Glc-1P => dTDP-L-Rha (M00793)
- UDP-GlcNAc biosynthesis, prokaryotes, Fru-6P => UDP-GlcNAc (M00909)
- UDP-MurNAc biosynthesis, Fru-6P => UDP-MurNAc (M00995)
- UDP-GlcA/GalA biosynthesis, UDP-Glc => UDP-GlcA => UDP-GalA (M00999)
- UDP-MurNAc biosynthesis, anhMurNAc => UDP-MurNAc (M00996)
- GDP-Man biosynthesis, Fru-6P => GDP-Man (M01000)
